One subsystem of SRR9205925.asm1 (Gibbons-Lab/2021_microbiome_course_data), a genome-scale metabolic model of an organism or community that the file does not name: 21 reactions and 21 genes.
The model file names no subsystems; reactions are grouped by the subsystem or pathway that their identifiers have in BiGG, VMH, KEGG or MetaCyc, so a group may be only a fragment of its pathway.

1. Dihydroxy-acid dehydratase (2,3-dihydroxy-3-methylbutanoate), EC 4.2.1.9
   (R)-2,3-Dihydroxy-3-methylbutanoate → 3-Methyl-2-oxobutanoate + H2O  (cytosol)
   Genes: k141_133_244
   Rhea 24809, 24810; KEGG R04441; MetaNetX MNXR97358

2. 2-isopropylmalate synthase, EC 2.3.3.13
   3-Methyl-2-oxobutanoate + Acetyl-CoA + H2O → 3-Carboxy-3-hydroxy-4-methylpentanoate + Coenzyme A + H+  (cytosol)
   Genes: k141_81_2 or k141_81_5
   Rhea 21524, 21525; KEGG R01213; MetaNetX MNXR100879

3. 2-isopropylmalate hydratase, EC 4.2.1.33
   2-Isopropylmaleate + H2O ⇌ 3-Carboxy-3-hydroxy-4-methylpentanoate  (cytosol)
   Genes: k141_81_3 or k141_81_4 or (k141_81_3 and k141_81_4)
   Rhea 16293, 16294; KEGG R03968; MetaNetX MNXR100826

4. Valine transaminase, EC 2.6.1.42, 2.6.1.6
   2-Oxoglutarate + L-Valine ⇌ 3-Methyl-2-oxobutanoate + L-Glutamate  (cytosol)
   Genes: k141_109_29 or k141_66_63
   Rhea 24813, 24814; KEGG R01214; MetaNetX MNXR96230

5. Valine-pyruvate aminotransferase, EC 2.6.1.66
   3-Methyl-2-oxobutanoate + L-Alanine ⇌ Pyruvate + L-Valine  (cytosol)
   Genes: k141_128_32
   Rhea 22912, 22913; KEGG R01215; MetaNetX MNXR105217

6. 2-aceto-2-hydroxybutanoate synthase, EC 2.2.1.6
   2-Oxobutanoate + H+ + Pyruvate → (S)-2-Aceto-2-hydroxybutanoate + CO2  (cytosol)
   Genes: k141_133_243 or k141_67_48 or k141_81_42 or k141_95_21 or (k141_133_243 and k141_67_48) or (k141_67_48 and k141_81_42)
   Rhea 27654, 27655; KEGG R08648; MetaNetX MNXR95260

7. Ketol-acid reductoisomerase (2-Acetolactate), EC 1.1.1.86
   (S)-2-Aceto-2-hydroxybutanoate + H+ + Nicotinamide adenine dinucleotide phosphate - reduced ⇌ (R)-2,3-Dihydroxy-3-methylpentanoate + Nicotinamide adenine dinucleotide phosphate  (cytosol)
   Genes: k141_133_240
   Rhea 13493, 13494; MetaNetX MNXR100902

8. Dihydroxy-acid dehydratase (2,3-dihydroxy-3-methylpentanoate), EC 4.2.1.9
   (R)-2,3-Dihydroxy-3-methylpentanoate → (S)-3-Methyl-2-oxopentanoate + H2O  (cytosol)
   Genes: k141_133_244
   Rhea 27694, 27695; KEGG R05070; MetaNetX MNXR97359

9. Isoleucine transaminase, EC 2.6.1.42
   2-Oxoglutarate + L-Isoleucine ⇌ (S)-3-Methyl-2-oxopentanoate + L-Glutamate  (cytosol)
   Genes: k141_66_63
   Rhea 24801, 24802; KEGG R02199; MetaNetX MNXR96228

10. Leucine transaminase, EC 2.6.1.42, 2.6.1.6, 2.6.1.67
   2-Oxoglutarate + L-Leucine ⇌ 4-Methyl-2-oxopentanoate + L-Glutamate  (cytosol)
   Genes: k141_66_63
   Rhea 18321, 18322; KEGG R01090; MetaNetX MNXR96229

11. Leucine transaminase (irreversible), EC 2.6.1.42, 2.6.1.6, 2.6.1.67
   4-Methyl-2-oxopentanoate + L-Glutamate → 2-Oxoglutarate + L-Leucine  (cytosol)
   Genes: k141_66_21
   Rhea 18321, 18322; KEGG R01090; MetaNetX MNXR96229

12. Acetolactate synthase, EC 2.2.1.6
   H+ + 2 Pyruvate → (S)-2-Acetolactate + CO2  (cytosol)
   Genes: k141_133_243 or k141_67_48 or k141_81_42 or k141_95_21 or (k141_133_243 and k141_67_48) or (k141_67_48 and k141_81_42)
   Rhea 25249, 25250; KEGG R00226; MetaNetX MNXR95271

13. Ketol-acid reductoisomerase (2,3-dihydroxy-3-methylbutanoate), EC 1.1.1.383, 1.1.1.86
   (R)-2,3-Dihydroxy-3-methylbutanoate + Nicotinamide adenine dinucleotide phosphate ⇌ (S)-2-Acetolactate + H+ + Nicotinamide adenine dinucleotide phosphate - reduced  (cytosol)
   Genes: k141_133_240
   Rhea 22068, 22069; KEGG R04439; MetaNetX MNXR97523

14. IBHH
   2 methylbutyraldehyde + Nicotinamide adenine dinucleotide - reduced ⇌ H+ + Isobutanol + Nicotinamide adenine dinucleotide  (cytosol)
   Genes: k141_31_22

15. 3-isopropylmalate dehydrogenase, EC 1.1.1.85
   3-Carboxy-2-hydroxy-4-methylpentanoate + Nicotinamide adenine dinucleotide → 3-Carboxy-4-methyl-2-oxopentanoate + H+ + Nicotinamide adenine dinucleotide - reduced  (cytosol)
   Genes: k141_133_237 or k141_81_6
   Rhea 10892, 10893; KEGG R04426; MetaNetX MNXR100878

16. 2-Oxo-4-methyl-3-carboxypentanoate decarboxylation, EC 1.1.1.85
   3-Carboxy-4-methyl-2-oxopentanoate + H+ → 4-Methyl-2-oxopentanoate + CO2  (cytosol)
   Genes: k141_133_237 or k141_81_6 (can also be spontaneous)
   Rhea 25078, 25079; KEGG R01652; MetaNetX MNXR102180

17. 3-isopropylmalate dehydratase, EC 4.2.1.33
   3-Carboxy-2-hydroxy-4-methylpentanoate ⇌ 2-Isopropylmaleate + H2O  (cytosol)
   Genes: k141_81_3 or k141_81_4 or (k141_81_3 and k141_81_4)
   Rhea 10676, 10677; KEGG R04001; MetaNetX MNXR100827

18. Isovaleryl CoA synthetase
   3-Methylbutanoic acid + ATP + Coenzyme A → AMP + Isovaleryl-CoA + Diphosphate  (cytosol)
   Genes: k141_94_23

19. MB2CFO
   Flavin adenine dinucleotide oxidized + 2-methylbutanoyl-CoA → Trans-2-Methylbut-2-enoyl-CoA + Flavin adenine dinucleotide reduced + 4 H+  (cytosol)
   Genes: k141_81_56

20. L-threonine deaminase, EC 4.3.1.19
   L-Threonine → 2-Oxobutanoate + Ammonium  (cytosol)
   Genes: k141_133_243 or k141_13_48 or k141_48_20
   Rhea 22108, 22109; KEGG R00996; MetaNetX MNXR104714

21. Isoleucine biosynthesi step i
   2-Oxobutanoate + Hydroxy ethyl Thiamin diphosphate → (S)-2-Aceto-2-hydroxybutanoate + Thiamine diphosphate  (cytosol)
   Genes: k141_133_243
   MetaNetX MNXR105294

Subsystem: Valine, leucine, and isoleucine metabolism